A KEGG organism pathway
Organism: Bifidobacterium breve JCM 7017 (Prokaryotes > Bacteria > Actinomycetota > Bifidobacterium)
Derived from the reference map by orthology, which does not show that the pathway is active here.

## Genes
B7017_1655: Single-strand DNA binding protein [K03111]
B7017_0239: Single-strand DNA binding protein [K03111]
B7017_0003: DNA replication and repair protein recF [K03629]
B7017_0621: DNA repair protein recO [K03584]
B7017_0159: Recombination protein recR [K06187]
B7017_1152: RecA protein [K03553]
B7017_0977: Holliday junction DNA helicase ruvA [K03550]
B7017_0976: Holliday junction DNA helicase ruvB [K03551; EC 5.6.2.4]
B7017_0978: Crossover junction endodeoxyribonuclease ruvC [K01159; EC 3.1.21.10]
B7017_0059: ATP-dependent DNA helicases-like protein with AAA region [K03655; EC 5.6.2.4]
B7017_0162: DNA-binding protein [K03655; EC 5.6.2.4]
B7017_1902: ATP-dependent DNA helicase recG [K03655; EC 5.6.2.4]
B7017_1723: DNA-binding protein [K03655; EC 5.6.2.4]
B7017_1501: DNA polymerase III alpha subunit [K02337; EC 2.7.7.7]
B7017_0002: DNA polymerase III, beta chain [K02338; EC 2.7.7.7]
B7017_0158: DNA polymerase III subunit gamma/tau [K02343; EC 2.7.7.7]
B7017_1099: DNA polymerase III, delta subunit [K02340; EC 2.7.7.7]
B7017_0188: DNA polymerase III, delta' subunit [K02341; EC 2.7.7.7]
B7017_0597: DNA polymerase III alpha subunit [K02342; EC 2.7.7.7]
B7017_1596: Primosomal protein N' [K04066; EC 5.6.2.4]

The pathway described above: Homologous recombination - Bifidobacterium breve JCM 7017
KEGG pathway bbrj03440
Class: Genetic Information Processing > Replication and repair

Homologous recombination (HR) is essential for the accurate repair of DNA double-strand breaks (DSBs), potentially lethal lesions. HR takes place in the late S-G2 phase of the cell cycle and involves the generation of a single-stranded region of DNA, followed by strand invasion, formation of a Holliday junction, DNA synthesis using the intact strand as a template, branch migration and resolution. It is investigated that RecA/Rad51 family proteins play a central role. The breast cancer susceptibility protein Brca2 and the RecQ helicase BLM (Bloom syndrome mutated) are tumor suppressors that maintain genome integrity, at least in part, through HR.
